One subsystem of 79604.0 (lanl/friendlyNets), a genome-scale metabolic model of Denitrobacterium detoxificans: 18 reactions and 12 genes.
The model file names no subsystems; reactions are grouped by the subsystem or pathway that their identifiers have in BiGG, VMH, KEGG or MetaCyc, so a group may be only a fragment of its pathway.

1. acetyl-CoA:L-serine O-acetyltransferase, EC 2.3.1.30
   Acetyl-CoA + L-Serine => CoA + O-Acetyl-L-serine  (cytosol)
   Genes: WP_143117402.1

2. O3-acetyl-L-serine:hydrogen-sulfide 2-amino-2-carboxyethyltransferase, EC 2.5.1.47, 2.5.1.65
   H2S + O-Acetyl-L-serine => Acetate + L-Cysteine  (cytosol)
   Genes: WP_066660523.1 or WP_066664276.1

3. L-Cysteine hydrogen-sulfide-lyase (deaminating; pyruvate-forming), EC 4.1.99.1, 4.4.1.1, 4.4.1.28
   H2O + L-Cysteine => NH3 + Pyruvate + H+ + H2S  (cytosol)
   Genes: WP_066664282.1

4. D-cysteine sulfide-lyase (deaminating; pyruvate-forming), EC 4.4.1.15
   D-Cysteine + H2O <=> NH3 + Pyruvate + H+ + H2S  (cytosol)
   Genes: WP_082867793.1

5. O4-succinyl-L-homoserine:hydrogen sulfide S-(3-amino-3-carboxypropyl)transferase, EC 2.5.1.-, 2.5.1.48
   O-Succinyl-L-homoserine + H2S => Succinate + Homocysteine  (cytosol)
   Genes: WP_066661221.1

6. O-Succinyl-L-homoserine succinate-lyase (adding cysteine), EC 2.5.1.48, 4.2.99.9
   L-Cysteine + O-Succinyl-L-homoserine <=> Succinate + H+ + (2R)-2-azaniumyl-4-{[(2R)-2-azaniumyl-2-carboxylatoethyl]sulfanyl}butanoate  (cytosol)
   Genes: WP_066661221.1

7. O-acetyl-L-homoserine:hydrogen sulfide S-(3-amino-3-carboxypropyl)transferase, EC 2.5.1.49, 4.2.99.10
   H2S + O-Acetyl-L-homoserine => Acetate + Homocysteine  (cytosol)
   Genes: WP_066661221.1

8. L-Cysteine:2-oxoglutarate aminotransferase, EC 2.6.1.1, 2.6.1.3
   2-Oxoglutarate + L-Cysteine <=> Mercaptopyruvate + L-Glutamate  (cytosol)
   Genes: WP_066664337.1 or WP_066660514.1

9. 3-Mercaptopyruvate:cyanide sulfurtransferase, EC 2.8.1.2
   Sulfite + Mercaptopyruvate => Pyruvate + H2S2O3  (cytosol)

10. O-acetyl-L-homoserine acetate-lyase (L-homocysteine forming)
   O-Acetyl-L-homoserine + H2S2O3 + trdrd => Acetate + H+ + Sulfite + Homocysteine + trdox  (cytosol)
   Genes: WP_066661221.1

11. L-cysteine:2-oxoglutarate aminotransferase, EC 2.6.1.1
   2-Oxoglutarate + L-Cysteine => D-Glutamate + Mercaptopyruvate  (cytosol)

12. Methylthioadenosine methylthioribohydrolase, EC 3.2.2.16, 3.2.2.9
   5-Methylthioadenosine + H2O <=> Adenine + 5-Methylthio-D-ribose  (cytosol)
   Genes: WP_066662036.1 and WP_066662036.1

13. S-Adenosyl-L-homocysteine homocysteinylribohydrolase, EC 3.2.2.9
   S-Adenosyl-homocysteine + H2O <=> Adenine + S-Ribosylhomocysteine  (cytosol)
   Genes: WP_066662036.1

14. 5-Methylthio-5-deoxy-D-ribose-1-phosphate ketol-isomerase, EC 5.3.1.23
   methylthioribose-1-phosphate <=> methylthioribulose-1-phosphate  (cytosol)
   Genes: WP_066660802.1

15. ATP:L-methionine S-adenosyltransferase, EC 2.5.1.6
   H2O + ATP + L-Methionine => S-Adenosyl-L-methionine + Phosphate + PPi + H+  (cytosol)
   Genes: WP_066662240.1

16. Succinyl-CoA:L-homoserine O-succinyltransferase, EC 2.3.1.46
   Succinyl-CoA + L-Homoserine => CoA + O-Succinyl-L-homoserine  (cytosol)
   Genes: WP_066661223.1

17. 5-Methyltetrahydrofolate:L-homocysteine S-methyltransferase, EC 2.1.1.13
   L-Methionine + Tetrahydrofolate => Homocysteine + 5-Methyltetrahydrofolate  (cytosol)

18. S-Adenosyl-L-homocysteine hydrolase, EC 3.3.1.1
   H2O + S-Adenosyl-homocysteine => Homocysteine + Adenosine  (cytosol)

Genes: WP_143117402.1, WP_066662036.1, WP_066660523.1, WP_066664276.1, WP_066660802.1, WP_066661221.1, WP_066664282.1, WP_082867793.1, WP_066662240.1, WP_066664337.1, WP_066660514.1, WP_066661223.1

Subsystem: Cysteine and methionine metabolism